Phosphatidylinositol phosphate metabolism in Mus musculus
Subsystem of Mus musculus (alejandrocs98/masters-thesis), a genome-scale metabolic model of Mus musculus. It holds 40 reactions and 37 genes.

- 0.1 Dolichyl Phosphate D-Mannose, Human Uterine Homolog + Glucosaminyl-Acylphosphatidylinositol => 0.1 Dolichyl Phosphate + H+ + Mannosyl-Glucosaminyl-Acylphosphatidylinositiol (H2) in the endoplasmic_reticulum. GlcN-acylPI mannosyltransferase, endoplasmic reticulum, encoded by Pigm and Pigx.
- Mannosyl-Glucosaminyl-Acylphosphatidylinositiol (H2) + Phosphatidylethanolamine => Diglyceride + Phosphoethanolaminyl-Mannosyl-Glucosylaminyl-Acylphosphatidylinositol (H5) in the endoplasmic_reticulum. H2 phosphoethanolaminyl transferase, endoplasmic reticulum, encoded by Pign.
- 0.1 Dolichyl Phosphate D-Mannose, Human Uterine Homolog + Phosphoethanolaminyl-Mannosyl-Glucosylaminyl-Acylphosphatidylinositol (H5) => 0.1 Dolichyl Phosphate + H+ + (Mannosyl),(Phosphoethanolaminyl)-Mannosyl-Glucosylaminyl-Acylphosphatidylinositol (B) in the endoplasmic_reticulum. H5 mannosyltransferase, endoplasmic reticulum, encoded by Pigv.
- 0.1 Dolichyl Phosphate D-Mannose, Human Uterine Homolog + (Mannosyl),(Phosphoethanolaminyl)-Mannosyl-Glucosylaminyl-Acylphosphatidylinositol (B) => 0.1 Dolichyl Phosphate + H+ + (Dimannosyl),(Phosphoethanolaminyl)-Mannosyl-Glucosylaminyl-Acylphosphatidylinositol (H6) in the endoplasmic_reticulum. B mannosyltransferase, endoplasmic reticulum, encoded by Pigb.
- (Dimannosyl),(Phosphoethanolaminyl)-Mannosyl-Glucosylaminyl-Acylphosphatidylinositol (H6) + Phosphatidylethanolamine => Diglyceride + (Phosphoethanolaminyl-Dimannosyl),(Phosphoethanolaminyl)-Mannosyl-Glucosaminyl-Acylphosphatidylinositol (H7) in the endoplasmic_reticulum. H6 phosphoethanolaminyl transferase, endoplasmic reticulum, encoded by (Pigo and Pigf) or (Pigf and Pigo).
- (Phosphoethanolaminyl-Dimannosyl),(Phosphoethanolaminyl)-Mannosyl-Glucosaminyl-Acylphosphatidylinositol (H7) + Phosphatidylethanolamine => Diglyceride + Gpi Heparan Sulfate in the endoplasmic_reticulum. H7 phosphoethanolaminyl transferase, endoplasmic reticulum, encoded by Pigf and Pigg.
- Gpi Heparan Sulfate + Glycophosphatidylinositol (Gpi)-Anchored Protein Precursor => {[(Prot-PE-Man),(PE)-Man],[PE]}-Man-GlcN-AcylPI + Glycophosphatidylinositol (Gpi) Signal Sequence (C-Terminal Peptide) in the endoplasmic_reticulum. H8 transamidase, endoplasmic reticulum, encoded by Pigk and Gpaa1 and Pigu and Pigs and Pigt.
- {[(Prot-PE-Man),(PE)-Man],[PE]}-Man-GlcN-AcylPI + H2O => Deacylated-Glycophosphatidylinositol (Gpi)-Anchored Protein + H+ + Hexadecanoate (N-C16:0) in the endoplasmic_reticulum. Glycophosphatidylinositol (GPI) deacylase, endoplasmic reticulum, encoded by Pgap1.
- 0.1 Dolichyl Phosphate D-Mannose, Human Uterine Homolog + (Phosphoethanolaminyl-Dimannosyl),(Phosphoethanolaminyl)-Mannosyl-Glucosaminyl-Acylphosphatidylinositol (H7) => 0.1 Dolichyl Phosphate + H+ + ({[(Mannosyl),(Phosphoethanolaminyl)]-Dimannosyl},{Phosphoethanolaminyl})-Mannosyl-Glucosaminyl-Acylphosphatidylinositol (M4B) (Mem2Emgacpail Heparan Sulfate) in the endoplasmic_reticulum. H7 mannosyltransferase, endoplasmic reticulum, encoded by Pigz.
- ({[(Mannosyl),(Phosphoethanolaminyl)]-Dimannosyl},{Phosphoethanolaminyl})-Mannosyl-Glucosaminyl-Acylphosphatidylinositol (M4B) (Mem2Emgacpail Heparan Sulfate) + Glycophosphatidylinositol (Gpi)-Anchored Protein Precursor => Glycophosphatidylinositol (Gpi) Signal Sequence (C-Terminal Peptide) + ({[(mannosyl),(phosphoethanolaminyl)]-dimannosyl},{phosphoethanolaminyl})-mannosyl-glucosaminyl-acylphosphatidylinositol-Protein (M4B) in the endoplasmic_reticulum. M4B transamidase, endoplasmic reticulum, encoded by Pigk and Pigu and Gpaa1 and Pigs and Pigt.
- (Phosphoethanolaminyl-Dimannosyl),(Phosphoethanolaminyl)-Mannosyl-Glucosaminyl-Acylphosphatidylinositol (H7) + Glycophosphatidylinositol (Gpi)-Anchored Protein Precursor => (Phosphoethanolaminyl-Dimannosyl),(Phosphoethanolaminyl)-Mannosyl-Glucosaminyl-Acylphosphatidylinositol + Glycophosphatidylinositol (Gpi) Signal Sequence (C-Terminal Peptide) in the endoplasmic_reticulum. H7' transamidase, endoplasmic reticulum, encoded by Pigk and Gpaa1 and Pigu and Pigs and Pigt.
- (Phosphoethanolaminyl-Dimannosyl),(Phosphoethanolaminyl)-Mannosyl-Glucosaminyl-Acylphosphatidylinositol + H2O => Deacylated-(Phosphoethanolaminyl-Dimannosyl),(Phosphoethanolaminyl)-Mannosyl-Glucosaminyl-Acylphosphatidylinositol + H+ + Hexadecanoate (N-C16:0) in the endoplasmic_reticulum. Glycophosphatidylinositol (GPI) deacylase, endoplasmic reticulum, encoded by Pgap1.
- 0.1 Dolichyl Phosphate D-Mannose, Human Uterine Homolog + (Dimannosyl),(Phosphoethanolaminyl)-Mannosyl-Glucosylaminyl-Acylphosphatidylinositol (H6) => 0.1 Dolichyl Phosphate + H+ + (Trimannosyl),(Phosphoethanolaminyl)-Mannosyl-Glucosaminyl-Acylphosphatidylinositol (M4C) in the endoplasmic_reticulum. H6 mannosyltransferase, endoplasmic reticulum, encoded by Pigz.
- (Trimannosyl),(Phosphoethanolaminyl)-Mannosyl-Glucosaminyl-Acylphosphatidylinositol (M4C) + Phosphatidylethanolamine => Diglyceride + ({[(Mannosyl),(Phosphoethanolaminyl)]-Dimannosyl},{Phosphoethanolaminyl})-Mannosyl-Glucosaminyl-Acylphosphatidylinositol (M4B) (Mem2Emgacpail Heparan Sulfate) in the endoplasmic_reticulum. M4C phosphoethanolaminyl transferase, endoplasmic reticulum, encoded by (Pigo and Pigf) or (Pigf and Pigo).
- 0.1 Dolichyl Phosphate D-Mannose, Human Uterine Homolog + Mannosyl-Glucosaminyl-Acylphosphatidylinositiol (H2) => 0.1 Dolichyl Phosphate + H+ + Dimannosyl-Glucosaminyl-Acylphosphatidylinositol (H3) in the endoplasmic_reticulum. H2 mannosyltransferase, endoplasmic reticulum, encoded by Pigv.
- Dimannosyl-Glucosaminyl-Acylphosphatidylinositol (H3) + Phosphatidylethanolamine => Diglyceride + (Mannosyl),(Phosphoethanolaminyl)-Mannosyl-Glucosylaminyl-Acylphosphatidylinositol (B) in the endoplasmic_reticulum. H3 phosphoethanolaminyl transferase, endoplasmic reticulum, encoded by Pign.
- 0.1 Dolichyl Phosphate D-Mannose, Human Uterine Homolog + Dimannosyl-Glucosaminyl-Acylphosphatidylinositol (H3) => 0.1 Dolichyl Phosphate + H+ + Trimannosyl-Glucosaminyl-Acylphosphatidylinositol (H4) in the endoplasmic_reticulum. H3 mannosyltransferase, endoplasmic reticulum, encoded by Pigb.
- Trimannosyl-Glucosaminyl-Acylphosphatidylinositol (H4) + Phosphatidylethanolamine => Diglyceride + Phosphoethanolaminyl-Trimannosyl-Glucosaminyl-Acylphosphatidylinositol (H6) in the endoplasmic_reticulum. H4 phosphoethanolaminyl transferase, endoplasmic reticulum, encoded by (Pigo and Pigf) or (Pigf and Pigo).
- Phosphoethanolaminyl-Trimannosyl-Glucosaminyl-Acylphosphatidylinositol (H6) + Phosphatidylethanolamine => Diglyceride + (Phosphoethanolaminyl-Mannosyl),(Phosphoethanolaminyl)-Dimannosyl-Glucosaminyl-Acylphosphatidylinositol (H7) in the endoplasmic_reticulum. H6' phosphoethanolaminyl transferase, endoplasmic reticulum, encoded by Pigf and Pigg.
- (Phosphoethanolaminyl-Mannosyl),(Phosphoethanolaminyl)-Dimannosyl-Glucosaminyl-Acylphosphatidylinositol (H7) + Phosphatidylethanolamine => Diglyceride + Gpi Heparan Sulfate in the endoplasmic_reticulum. H7' phosphoethanolaminyl transferase, endoplasmic reticulum, encoded by Pign.
- Phosphoethanolaminyl-Trimannosyl-Glucosaminyl-Acylphosphatidylinositol (H6) + Phosphatidylethanolamine => Diglyceride + (Phosphoethanolaminyl-Dimannosyl),(Phosphoethanolaminyl)-Mannosyl-Glucosaminyl-Acylphosphatidylinositol (H7) in the endoplasmic_reticulum. H6' phosphoethanolaminyl transferase, endoplasmic reticulum, encoded by Pign.
- Trimannosyl-Glucosaminyl-Acylphosphatidylinositol (H4) + Phosphatidylethanolamine => Diglyceride + (Dimannosyl),(Phosphoethanolaminyl)-Mannosyl-Glucosylaminyl-Acylphosphatidylinositol (H6) in the endoplasmic_reticulum. H4 phosphoethanolaminyl transferase, endoplasmic reticulum, encoded by Pign.
- H2O + Phosphatidylinositol 4,5-Bisphosphate <=> 1-Phosphatidyl-1D-Myo-Inositol 5-Phosphate + Orthophosphate in the nucleus. Phosphatidylinositol-3,4-Bisphosphate 4-Phosphatase, no gene assigned.
- H2O + 1-Phosphatidyl-1D-Myo-Inositol 5-Phosphate <=> 1-Phosphatidyl-1D-Myo-Inositol + Orthophosphate in the nucleus. Phosphatidylinositol-3,4,5-Trisphosphate 3-Phosphatase, no gene assigned.
- H2O + 1-Phosphatidyl-1D-Myo-Inositol 4-Phosphate <=> 1-Phosphatidyl-1D-Myo-Inositol + Orthophosphate in the nucleus. Phosphatidylinositol-4-phosphate 4-phosphatase, nuclear, no gene assigned.
- ATP + 1-Phosphatidyl-1D-Myo-Inositol 5-Phosphate => ADP + H+ + 1-Phosphatidyl-1D-Myo-Inositol 3,5-Bisphosphate in the nucleus. Phosphatidylinositol 3-Kinase, encoded by Pik3c2a or Pik3c2b or Pik3c2g.
- ATP + 1-Phosphatidyl-1D-Myo-Inositol 3-Phosphate => ADP + H+ + 1-Phosphatidyl-1D-Myo-Inositol 3,5-Bisphosphate in the nucleus. 1-Phosphatidylinositol-4-Phosphate 5-Kinase, no gene assigned.
- H2O + 1-Phosphatidyl-1D-Myo-Inositol 3,5-Bisphosphate <=> 1-Phosphatidyl-1D-Myo-Inositol 5-Phosphate + Orthophosphate in the cytoplasm. Phosphatidylinositol-3,5-bisphosphate 3-phosphatase, encoded by Mtmr3 or Mtmr2.
- H2O + 1-Phosphatidyl-1D-Myo-Inositol 3-Phosphate <=> 1-Phosphatidyl-1D-Myo-Inositol + Orthophosphate in the cytoplasm. Phosphatidylinositol-3-phosphate 3-phosphatase, no gene assigned.
- H2O + 1-Phosphatidyl-1D-Myo-Inositol <=> H+ + Myo-Inositol + Phosphatidate in the cytoplasm. Phospholipase D, encoded by Pld2.
- 1-Phosphatidyl-1D-Myo-Inositol + Uridine-5'-Diphosphate-N-Acetyl-Alpha-D-Glucosamine => 6-(N-Acetyl-Alpha-D-Glucosaminyl)-1-Phosphatidyl-1D-Myo-Inositol + H+ + Uridine Diphosphate in the cytoplasm. Phosphatidylinositol N-acetylglucosaminyltransferase, encoded by (Pigc and Pigp and Pigh and Piga and Pigq and Dpm2) or (Pigc and Pigp and Pigh and Pigq and Piga and Dpm2) or (Pigp and Pigq and Piga and Pigh and Pigc and Dpm2) or (Pigp and Piga and Pigh and Pigq and Dpm2 and Pigc) or (Pigc and Pigp and Pigq and Piga and Pigh and Dpm2) or (Pigp and Pigq and Piga and Pigh and Dpm2 and Pigc) or (Pigp and Piga and Pigh and Pigq and Pigc and Dpm2) or (Pigp and Pigh and Pigq and Piga and Dpm2 and Pigc) or (Pigc and Pigp and Piga and Pigh and Pigq and Dpm2) or (Pigc and Pigp and Pigq and Pigh and Piga and Dpm2) or (Pigc and Pigq and Pigp and Piga and Pigh and Dpm2) or (Pigp and Pigh and Piga and Pigq and Dpm2 and Pigc) or (Pigp and Pigq and Pigh and Piga and Pigc and Dpm2) or (Pigp and Pigh and Piga and Pigq and Pigc and Dpm2) or (Pigc and Pigp and Piga and Pigq and Pigh and Dpm2) or (Pigp and Piga and Pigq and Pigh and Dpm2 and Pigc) or (Pigp and Piga and Pigq and Pigh and Pigc and Dpm2) or (Pigq and Pigp and Piga and Pigh and Pigc and Dpm2) or (Pigp and Pigh and Pigq and Piga and Pigc and Dpm2) or (Pigp and Pigc and Pigq and Piga and Pigh and Dpm2) or (Pigq and Pigp and Piga and Pigh and Dpm2 and Pigc) or (Pigp and Pigq and Pigh and Piga and Dpm2 and Pigc) or (Pigq and Pigp and Pigh and Piga and Pigc and Dpm2).
- 6-(N-Acetyl-Alpha-D-Glucosaminyl)-1-Phosphatidyl-1D-Myo-Inositol + H2O => Acetate + D-Glucosaminylphosphatidylinositol in the cytoplasm. N-acetylglucosaminylphosphatidylinositol deacetylase (EC 3.5.1.89), encoded by Pigl.
- D-Glucosaminylphosphatidylinositol + Palmitoyl Coenzyme A (N-C16:0 Coenzyme A) => CoA + Glucosaminyl-Acylphosphatidylinositol in the cytoplasm. Glucosaminylphosphatidyl inositol acetyltransferase, encoded by Pigw.
- ATP + 1-Phosphatidyl-1D-Myo-Inositol => ADP + H+ + 1-Phosphatidyl-1D-Myo-Inositol 5-Phosphate in the endoplasmic_reticulum. 1-Phosphatidylinositol-4-Phosphate 5-Kinase, encoded by Pip4k2a or Pip4k2b or Pip4k2c.
- H2O + 1-Phosphatidyl-1D-Myo-Inositol 5-Phosphate <=> 1-Phosphatidyl-1D-Myo-Inositol + Orthophosphate in the endoplasmic_reticulum. Phosphatidylinositol-3,4,5-Trisphosphate 3-Phosphatase, encoded by Tpte.
- H2O + 1-Phosphatidyl-1D-Myo-Inositol <=> H+ + Myo-Inositol + Phosphatidate in the endoplasmic_reticulum. Phospholipase D, encoded by Pld1.
- H2O + Phosphatidylinositol 4,5-Bisphosphate <=> 1-Phosphatidyl-1D-Myo-Inositol 5-Phosphate + Orthophosphate in the mitochondrion. Phosphatidylinositol-3,4-Bisphosphate 4-Phosphatase, encoded by Oxsm.
- 1-Phosphatidyl-1D-Myo-Inositol 5-Phosphate + ATP => ADP + H+ + Phosphatidylinositol 4,5-Bisphosphate in the mitochondrion. 1-Phosphatidylinositol 4-Kinase, encoded by Pi4ka or Pi4kb.
- ATP + 1-Phosphatidyl-1D-Myo-Inositol 3,5-Bisphosphate => ADP + H+ + 1-Phosphatidyl-1D-Myo-Inositol 3,4,5-Trisphosphate in the endoplasmic_reticulum. 1-Phosphatidylinositol-4-Phosphate 5-Kinase, encoded by Pip4k2a or Pip4k2b or Pip4k2c.
- H2O + 1-Phosphatidyl-1D-Myo-Inositol 3,4,5-Trisphosphate <=> 1-Phosphatidyl-1D-Myo-Inositol 3,5-Bisphosphate + Orthophosphate in the endoplasmic_reticulum. Phosphatidylinositol-3,4,5-Trisphosphate 3-Phosphatase, encoded by Tpte.